Nucleotide Metabolism in an organism or community that the file does not name
Subsystem of GCF_019131515.1 (pascalaldo/bigg_models_data), a genome-scale metabolic model of an organism or community that the file does not name. It holds 43 reactions and 14 genes.
The model file names no subsystems; reactions are grouped by the subsystem or pathway that their identifiers have in BiGG, VMH, KEGG or MetaCyc, so a group may be only a fragment of its pathway.

1. Adenylate kinase (Inorganic triphosphate) (ADK2), EC 2.7.4.3
   AMP + Inorganic triphosphate ⇌ ADP + Diphosphate  (cytosol)
   Genes: CLOINNGCF_019131515_00840

2. Adenylate kinase (Inorganic triphosphate) (ADK2_1)
   AMP + Inorganic triphosphate ⇌ ADP + Diphosphate  (cytosol)
   Genes: CLOINNGCF_019131515_00840

3. NCAIR synthetase and NCAIR mutase (AIRC4)
   5-amino-1-(5-phospho-D-ribosyl)imidazole + ATP + Bicarbonate → 5-amino-1-(5-phospho-D-ribosyl)imidazole-4-carboxylate + ADP + H+ + Phosphate  (cytosol)
   Genes: CLOINNGCF_019131515_15385

4. DTTP cytidine 5'-phosphotransferase (CDDTPP)
   Cytidine + DTTP ⇌ CMP + DTDP + H+  (cytosol)
   Genes: CLOINNGCF_019131515_16285

5. NAD kinase dTTP (NADKd)
   DTTP + NAD+ ⇌ DTDP + NADP+ + H+  (cytosol)
   Genes: CLOINNGCF_019131515_11890

6. CMP deaminase (CMPDAi), EC 3.5.4.12
   CMP + H2O + H+ → Ammonium + UMP  (cytosol)
   Genes: CLOINNGCF_019131515_01830

7. CTP synthase  NH3 (CTPS1), EC 6.3.4.2
   ATP + Ammonium + UTP → ADP + CTP + 2 H+ + Phosphate  (cytosol)
   Genes: CLOINNGCF_019131515_11125

8. Cytidine kinase (ATP) (CYTDK1_1)
   ATP + Cytidine → ADP + CMP + H+  (cytosol)
   Genes: CLOINNGCF_019131515_16285

9. Cytidine kinase (GTP) (CYTDK2_1)
   Cytidine + GTP → CMP + GDP + H+  (cytosol)
   Genes: CLOINNGCF_019131515_16285

10. Cytidylate kinase (dCMP,dGTP) (CYTK11_1)
   Cytidine + DGTP ⇌ CMP + DGDP + H+  (cytosol)
   Genes: CLOINNGCF_019131515_16285

11. DATP cytidine 5'-phosphotransferase (DACTPP)
   Cytidine + DATP → CMP + DADP + H+  (cytosol)
   Genes: CLOINNGCF_019131515_16285

12. DATP uridine 5'-phosphotransferase (DAUPP)
   DATP + Uridine → DADP + UMP + H+  (cytosol)
   Genes: CLOINNGCF_019131515_16285

13. DCTP cytidine 5'-phosphotransferase (DCPP)
   Cytidine + DCTP → CMP + DCDP + H+  (cytosol)
   Genes: CLOINNGCF_019131515_16285

14. DGTP uridine 5'-phosphotransferase (DGUPP)
   DGTP + Uridine → DGDP + UMP + H+  (cytosol)
   Genes: CLOINNGCF_019131515_16285

15. Dihydoorotic acid dehydrogenase NAD (DHORD6)
   (S)-Dihydroorotate + NAD+ → H+ + NADH + Orotate  (cytosol)
   Genes: CLOINNGCF_019131515_07970 and CLOINNGCF_019131515_07975

16. Deoxyribokinase (DRBK_1)
   ATP + Deoxyribose → 2-Deoxy-D-ribose 5-phosphate + ADP + H+  (cytosol)
   Genes: CLOINNGCF_019131515_20115

17. DTTP uridine 5'-phosphotransferase (DTUPP)
   DTTP + Uridine → DTDP + UMP + H+  (cytosol)
   Genes: CLOINNGCF_019131515_16285

18. DUTP cytidine 5'-phosphotransferase (DUCYTP)
   Cytidine + DUTP → CMP + DUDP + H+  (cytosol)
   Genes: CLOINNGCF_019131515_16285

19. Deoxyuridine phosphorylase (DURIPP_1)
   Deoxyuridine + Phosphate ⇌ 2-Deoxy-D-ribose 1-phosphate + Uracil  (cytosol)
   Genes: CLOINNGCF_019131515_10790 or CLOINNGCF_019131515_21610

20. Purine-nucleoside phosphorylase (Deoxyadenosine) (PUNP2_1)
   Deoxyadenosine + Phosphate ⇌ 2-Deoxy-D-ribose 1-phosphate + Adenine  (cytosol)
   Genes: CLOINNGCF_019131515_21610

21. Purine-nucleoside phosphorylase (Deoxyguanosine) (PUNP4_1)
   Deoxyguanosine + Phosphate ⇌ 2-Deoxy-D-ribose 1-phosphate + Guanine  (cytosol)
   Genes: CLOINNGCF_019131515_21610

22. Purine-nucleoside phosphorylase (Deoxyinosine) (PUNP6_1)
   Deoxyinosine + Phosphate ⇌ 2-Deoxy-D-ribose 1-phosphate + Hypoxanthine  (cytosol)
   Genes: CLOINNGCF_019131515_21610

23. Purine-nucleoside phosphorylase (Inosine) (PUNP5_1)
   Inosine + Phosphate ⇌ Hypoxanthine + Alpha-D-Ribose 1-phosphate  (cytosol)
   Genes: CLOINNGCF_019131515_21610

24. Purine-nucleoside phosphorylase (Adenosine) (PUNP1_1)
   Adenosine + Phosphate ⇌ Adenine + Alpha-D-Ribose 1-phosphate  (cytosol)
   Genes: CLOINNGCF_019131515_21610

25. Purine-nucleoside phosphorylase (Xanthosine) (PUNP7_1)
   Phosphate + Xanthosine ⇌ Alpha-D-Ribose 1-phosphate + Xanthine  (cytosol)
   Genes: CLOINNGCF_019131515_21610

26. Pyrimidine-nucleoside phosphorylase (cytosine) (PYNP1_1)
   Cytidine + Phosphate ⇌ Cytosine + Alpha-D-Ribose 1-phosphate  (cytosol)
   Genes: CLOINNGCF_019131515_10790

27. DUTP uridine 5'-phosphotransferase (DUUPP)
   DUTP + Uridine → DUDP + UMP + H+  (cytosol)
   Genes: CLOINNGCF_019131515_16285

28. 5-Methylcytosine aminohydrolase (MCSNAH), EC 3.5.4.1
   5-Methylcytosine + H2O + H+ → Ammonium + Thymine  (cytosol)
   Genes: CLOINNGCF_019131515_11855

29. Nucleoside triphosphate pyrophosphorylase (ditp) (NTPP10_1)
   DITP(4-) + H2O → DIMP C10H12N4O7P + Diphosphate + H+  (cytosol)
   Genes: CLOINNGCF_019131515_02080

30. Nucleoside triphosphate pyrophosphorylase (xtp) (NTPP11_1)
   H2O + XTP → Diphosphate + Xanthosine 5'-phosphate + H+  (cytosol)
   Genes: CLOINNGCF_019131515_02080

31. Nucleoside triphosphate pyrophosphorylase (dgtp) (NTPP1_1)
   DGTP + H2O → DGMP + Diphosphate + H+  (cytosol)
   Genes: CLOINNGCF_019131515_02080

32. Nucleoside triphosphate pyrophosphorylase (gtp) (NTPP2_1)
   GTP + H2O → GMP + Diphosphate + H+  (cytosol)
   Genes: CLOINNGCF_019131515_02080

33. Nucleoside triphosphate pyrophosphorylase (utp) (NTPP8_1)
   H2O + UTP → Diphosphate + UMP + H+  (cytosol)
   Genes: CLOINNGCF_019131515_02080

34. Nucleoside triphosphate pyrophosphorylase (itp) (NTPP9_1)
   H2O + ITP → IMP + Diphosphate + H+  (cytosol)
   Genes: CLOINNGCF_019131515_02080

35. Purine-nucleoside phosphorylase (Guanosine) (PUNP3_1)
   Guanosine + Phosphate → Guanine + Alpha-D-Ribose 1-phosphate  (cytosol)
   Genes: CLOINNGCF_019131515_21610

36. Pyrimidine-nucleoside phosphorylase (uracil) (PYNP2r_1)
   Phosphate + Uridine → Alpha-D-Ribose 1-phosphate + Uracil  (cytosol)
   Genes: CLOINNGCF_019131515_10790

37. UTP cytidine 5'-phosphotransferase (UCPP)
   Cytidine + UTP → CMP + UDP + H+  (cytosol)
   Genes: CLOINNGCF_019131515_16285

38. DCTP uridine 5'-phosphotransferase (UDCTPP)
   DCTP + Uridine → DCDP + UMP + H+  (cytosol)
   Genes: CLOINNGCF_019131515_16285

39. UTP uridine 5'-phosphotransferase (UDUPP)
   Uridine + UTP → UDP + UMP + H+  (cytosol)
   Genes: CLOINNGCF_019131515_16285

40. Uridine kinase (ATP:Uridine) (URIK1_1)
   ATP + Uridine → ADP + UMP + H+  (cytosol)
   Genes: CLOINNGCF_019131515_16285

41. Uridine kinase (GTP:Uridine) (URIK2_1)
   GTP + Uridine → GDP + UMP + H+  (cytosol)
   Genes: CLOINNGCF_019131515_16285

42. Uridine kinase (ITP:Uridine) (URIK3_1)
   ITP + Uridine → IDP + UMP + H+  (cytosol)
   Genes: CLOINNGCF_019131515_16285

43. ITP cytidine 5'-phosphotransferase (UUPP)
   Cytidine + ITP → CMP + IDP + H+  (cytosol)
   Genes: CLOINNGCF_019131515_11215